Fatty acid oxidation in Helicobacter bilis ATCC 43879
Subsystem of AGORA2 Helicobacter bilis ATCC 43879, a genome-scale metabolic model of Helicobacter bilis ATCC 43879, version 2.01. It holds 4 reactions and 6 genes.
Reactions are grouped by the subsystem they have in other AGORA2 strains.

- Acetyl-CoA + Butanoyl-CoA ⇌ 3-Oxohexanoyl-CoA + CoA in the cytoplasm. acetyl-CoA C-acyltransferase (butanoyl-CoA) (r) (EC 2.3.1.16), encoded by 613026.4.peg.491.
- Acetyl-CoA + ATP + Bicarbonate → ADP + H+ + Malonyl-CoA + phosphate in the cytoplasm. Acetyl Coenzyme A Carboxylase (EC 6.4.1.2), encoded by 613026.4.peg.1556.
- acyl carrier protein + Malonyl-CoA ⇌ CoA + Malonyl-[acyl-carrier protein] in the cytoplasm. Malonyl Coenzyme A-Acp Transacylase (EC 2.3.1.85), encoded by 613026.4.peg.1910.
- acyl carrier protein + Acetyl-CoA ⇌ Acetyl-ACP + CoA in the cytoplasm. Acetyl Coenzyme A Acp Transacylase (EC 2.3.1.38), encoded by (613026.4.peg.162 and 613026.4.peg.587) or (613026.4.peg.553 and 613026.4.peg.587).

Genes: 613026.4.peg.491, 613026.4.peg.1556, 613026.4.peg.162, 613026.4.peg.587, 613026.4.peg.553, 613026.4.peg.1910